Tyrosine metabolism in Bifidobacterium bifidum S17
Subsystem of AGORA 1.03 Bifidobacterium bifidum S17, a genome-scale metabolic model of Bifidobacterium bifidum S17. It holds 3 reactions and 2 genes.

- L-Arogenate + NAD+ ⇌ CO2 + NADH + L-tyrosine in the cytosol. Arogenate dehydrogenase (NAD+), encoded by 883062.8.peg.663.
- L-Arogenate + NADP+ ⇌ CO2 + NADPH + L-tyrosine in the cytosol. Arogenate dehydrogenase (NADP+), encoded by 883062.8.peg.663.
- 2-Oxoglutarate + L-tyrosine ⇌ 3-(4-hydroxyphenyl)pyruvate + L-glutamate(1-) in the cytosol. Tyrosine Transaminase (EC 2.6.1.1, 2.6.1.5, 2.6.1.57), encoded by 883062.5.peg.564.

Genes: 883062.8.peg.663, 883062.5.peg.564